One subsystem of SRR9205996.asm1 (Gibbons-Lab/2021_microbiome_course_data), a genome-scale metabolic model of an organism or community that the file does not name: 16 reactions and 17 genes.
The model file names no subsystems; reactions are grouped by the subsystem or pathway that their identifiers have in BiGG, VMH, KEGG or MetaCyc, so a group may be only a fragment of its pathway.

1. Oxoglutarate dehydrogenase (dihydrolipoamide S-succinyltransferase), EC 2.3.1.61
   Coenzyme A + S Succinyldihydrolipoamide -> Dihydrolipoamide + Succinyl-CoA  (cytosol)
   Genes: k141_34_33 or k141_7_32

2. Succinyl-CoA synthetase (ADP-forming), EC 6.2.1.5
   ATP + Coenzyme A + Succinate <-> ADP + Phosphate + Succinyl-CoA  (cytosol)
   Genes: k141_37_27 or (k141_34_12 and k141_34_13)

3. FRD, EC 1.3.5.1
   Flavin adenine dinucleotide reduced + Fumarate -> Flavin adenine dinucleotide oxidized + Succinate  (cytosol)
   Genes: k141_14_41

4. Fumarate reductase
   Fumarate + Menaquinol 8 -> Menaquinone 8 + Succinate  (cytosol)
   Genes: k141_14_41

5. Fumarate reductase, EC 1.3.99.1
   2-Demethylmenaquinol 8 + Fumarate -> 2-Demethylmenaquinone 8 + Succinate  (cytosol)
   Genes: k141_14_41

6. Fumarase, EC 4.2.1.2
   Fumarate + H2O <-> L-Malate  (cytosol)
   Genes: k141_19_4

7. Malate dehydrogenase, EC 1.1.1.299, 1.1.1.37
   L-Malate + Nicotinamide adenine dinucleotide <-> H+ + Nicotinamide adenine dinucleotide - reduced + Oxaloacetate  (cytosol)
   Genes: k141_34_290

8. Citrate synthase, EC 2.3.3.1, 2.3.3.16, 2.3.3.3
   Acetyl-CoA + H2O + Oxaloacetate -> Citrate + Coenzyme A + H+  (cytosol)
   Genes: k141_34_153

9. Aconitate hydratase, EC 4.2.1.3
   Citrate <-> Isocitrate  (cytosol)
   Genes: k141_10_89 or k141_7_15

10. Aconitase (half-reaction B, Isocitrate hydro-lyase), EC 4.2.1.3
   Cis-Aconitate + H2O <-> Isocitrate  (cytosol)
   Genes: k141_10_89 or k141_10_90 or k141_7_15

11. Isocitrate dehydrogenase (NADP), EC 1.1.1.42
   Isocitrate + Nicotinamide adenine dinucleotide phosphate <-> 2-Oxoglutarate + CO2 + Nicotinamide adenine dinucleotide phosphate - reduced  (cytosol)
   Genes: k141_21_178

12. 2-Oxogluterate dehydrogenase, EC 1.2.1.52, 1.2.4.2, 1.8.1.4, 2.3.1.61
   2-Oxoglutarate + Coenzyme A + Nicotinamide adenine dinucleotide -> CO2 + Nicotinamide adenine dinucleotide - reduced + Succinyl-CoA  (cytosol)
   Genes: k141_34_33 or k141_34_35 or (k141_34_32 and k141_34_33) or (k141_34_32 and k141_34_33 and k141_34_35)

13. MNXR84838
   2-Oxoglutarate + Coenzyme A + 2 Oxidized ferredoxin -> CO2 + 2 Reduced ferredoxin + H+ + Succinyl-CoA  (cytosol)
   Genes: k141_34_32

14. 2 oxoglutarate decarboxylase, EC 4.1.1.71
   2-Oxoglutarate + H+ -> CO2 + Succinic semialdehyde  (cytosol)
   Genes: k141_19_49 or k141_34_32

15. Aconitase (half-reaction A, Citrate hydro-lyase), EC 4.2.1.3
   Citrate <-> Cis-Aconitate + H2O  (cytosol)
   Genes: k141_10_89 or k141_10_90 or k141_7_15

16. Succinate dehydrogenase, EC 1.3.5.1
   Flavin adenine dinucleotide reduced + Fumarate -> Flavin adenine dinucleotide oxidized + Succinate  (cytosol)
   Genes: k141_14_41 or k141_43_67

Subsystem: Citric Acid Cycle